One subsystem of model1 (rafaefarrukh/BSc_Thesis), a genome-scale metabolic model of an organism or community that the file does not name: 3 reactions and 4 genes.
The model file names no subsystems; reactions are grouped by the subsystem or pathway that their identifiers have in BiGG, VMH, KEGG or MetaCyc, so a group may be only a fragment of its pathway.

- Deamino-NAD+ + H2O → AMP + 2 H+ + Nicotinate D-ribonucleotide in the cytosol. Deamino-NAD+ nucleotidohydrolase (EC 3.6.1.22, 3.6.1.9), encoded by MPDKNC_02956.
- ATP + Deamino-NAD+ + L-Glutamine + H2O → AMP + L-Glutamate + H+ + NAD+ + Diphosphate in the cytosol. Nicotinate-mononucleotide adenylyltransferase (EC 6.3.5.1), encoded by MPDKNC_03048.
- Phosphate + N Ribosylnicotinamide ⇌ H+ + Nicotinamide + Alpha-D-Ribose 1-phosphate in the cytosol. Purine nucleoside phosphorylase (EC 2.4.2.1), encoded by MPDKNC_02596 or MPDKNC_02782.

Subsystem: NAD Metabolism